One subsystem of AGORA2 Staphylococcus aureus RF122, a genome-scale metabolic model of Staphylococcus aureus RF122, version 2.01: 4 reactions and 4 genes.

1. Adenine Phosphoribosyltransferase, EC 2.4.2.7, 2.4.2.8
   Adenine + 5-Phospho-alpha-D-ribose 1-diphosphate → AMP + Diphosphate  (cytosol)
   Genes: SAB_RS08020
   Rhea 16612; KEGG R00190; MetaNetX MNXR95482

2. Guanine Phosphoribosyltransferase, EC 2.4.2.22, 2.4.2.7, 2.4.2.8
   Guanine + 5-Phospho-alpha-D-ribose 1-diphosphate → GMP + Diphosphate  (cytosol)
   Genes: SAB_RS02460
   Rhea 25427; KEGG R01229; MetaNetX MNXR100409

3. Hypoxanthine Phosphoribosyltransferase (Hypoxanthine), EC 2.4.2.8
   Hypoxanthine + 5-Phospho-alpha-D-ribose 1-diphosphate → IMP + Diphosphate  (cytosol)
   Genes: SAB_RS02460
   Rhea 17976; KEGG R01132; MetaNetX MNXR100752

4. uracil phosphoribosyltransferase, EC 2.4.2.9
   5-Phospho-alpha-D-ribose 1-diphosphate + uracil → Diphosphate + UMP  (cytosol)
   Genes: (SAB_RS10815 or SAB_RS05710) and SAB_RS05710
   KEGG R00966; MetaNetX MNXR105142

Genes: SAB_RS08020, SAB_RS02460, SAB_RS10815, SAB_RS05710

Subsystem: Nucleotide salvage pathway